Lactobacillus hominis DSM 23910 = CRBIP 24.179 (Tjmoutinho/Lactobacillus): Tyrosine metabolism
Organism: Lactobacillus hominis DSM 23910 = CRBIP 24.179
4 reactions and 4 genes.
The model file names no subsystems; reactions are grouped by the subsystem or pathway that their identifiers have in BiGG, VMH, KEGG or MetaCyc, so a group may be only a fragment of its pathway.

- H+ + L-Tyrosine => CO2 + Tyramine in the cytosol. L-tyrosine carboxy-lyase (tyramine-forming) (EC 4.1.1.25, 4.1.1.28), encoded by 1423758_._3_._peg_._952.
- H+ + L-Dopa <=> CO2 + Dopamine in the cytosol. 3,4-Dihydroxy-L-phenylalanine carboxy-lyase (EC 4.1.1.25, 4.1.1.28), encoded by 1423758_._3_._peg_._952.
- O2 + 2 p-hydroxyphenylpyruvate <=> 2 CO2 + 2 4-Hydroxyphenylacetate in the cytosol. 4-Hydroxyphenylpyruvate:oxygen oxidoreductase (decarboxylating) (EC 1.2.3.13), encoded by 1423758_._3_._peg_._1732.
- NAD + 3,4-Dihydroxyphenylethyleneglycol <=> NADH + H+ + 3,4-Dihydroxymandelaldehyde in the cytosol. 3,4-Dihydroxyphenylethyleneglycol:NAD+ oxidoreductase (EC 1.1.1.1), encoded by 1423758_._3_._peg_._662 or 1423758_._3_._peg_._962.

Genes: 1423758_._3_._peg_._952, 1423758_._3_._peg_._1732, 1423758_._3_._peg_._662, 1423758_._3_._peg_._962